One subsystem of Path2Models BMID000000142675, a genome-scale metabolic model of Propionibacterium propionicum (strain F0230a): 23 reactions and 25 genes.
The model assigns no subsystems; reactions are grouped by the KEGG pathway of their KEGG reaction, so a group may be only a fragment of its pathway. Arrows are two-way because the pipeline did not curate directions.

reaction | equation | compartment | EC | gene rule | PMID
10-Formyltetrahydrofolate:L-methionyl-tRNA N-formyltransferase | (6S)-5,6,7,8-tetrahydrofolate + N-formylmethionyl-tRNA(fMet) <-> 10-formyltetrahydrofolate(2-) + Met-tRNA(Met) | intracellular | 2.1.2.9 | HMPREF9154_1616 | -
L-Methionine:tRNAMet ligase (AMP-forming) | H(+) + diphosphate(3-) + AMP + Met-tRNA(Met) <-> ATP + L-methionine zwitterion + tRNA(Met) | intracellular | 6.1.1.10 | HMPREF9154_1138 | -
L-Cysteine:tRNA(Cys) ligase (AMP-forming) | H(+) + ATP + L-cysteine zwitterion + tRNA(Cys) <-> diphosphate(3-) + AMP + L-cysteinyl-tRNA(Cys) | intracellular | 6.1.1.16 | HMPREF9154_0701 | -
L-glutamate:tRNA(Glu) ligase (AMP-forming) | ATP + L-glutamate + tRNA(Glu) <-> diphosphate(3-) + AMP + L-glutamyl-tRNA(Glu) | intracellular | 6.1.1.17, 6.1.1.24 | HMPREF9154_2001 or HMPREF9154_2282 | -
Glu-tRNA(Gln):L-glutamine amido-ligase(ADP-forming) | H2O + ATP + L-glutamine zwitterion + L-glutamyl-tRNA(Glu) <-> 2 H(+) + ADP + L-glutamate + Gln-tRNA(Gln) + phosphate | intracellular | 6.3.5.7 | HMPREF9154_1689 or HMPREF9154_1690 or HMPREF9154_1691 | -
L-Glutamine:tRNA(Gln) ligase (AMP-forming) | H(+) + diphosphate(3-) + AMP + Gln-tRNA(Gln) <-> ATP + L-glutamine zwitterion + tRNA(Gln) | intracellular | 6.1.1.18 | HMPREF9154_2284 | -
Asp-tRNA(Asn):L-glutamine amido-ligase (ADP-forming) | H2O + ATP + L-glutamine zwitterion + L-aspartyl-tRNA(Asn) <-> 2 H(+) + ADP + L-glutamate + Asn-tRNA(Asn) + phosphate | intracellular | 6.3.5.6 | HMPREF9154_1689 or HMPREF9154_1690 or HMPREF9154_1691 | -
L-Isoleucine:tRNA(Ile) ligase (AMP-forming) | H(+) + diphosphate(3-) + AMP + L-isoleucyl-tRNA(Ile) <-> L-isoleucine zwitterion + ATP + tRNA(Ile) | intracellular | 6.1.1.5 | HMPREF9154_2861 | -
L-Histidine:tRNA(His) ligase (AMP-forming) | H(+) + diphosphate(3-) + AMP + L-histidyl-tRNA(His) <-> L-histidine zwitterion + ATP + tRNA(His) | intracellular | 6.1.1.21 | HMPREF9154_1641 | -
L-Phenylalanine:tRNA(Ala) ligase (AMP-forming) | H(+) + diphosphate(3-) + AMP + L-phenylalanyl-tRNA(Phe) <-> ATP + tRNA(Phe) + L-phenylalanine | intracellular | 6.1.1.20 | HMPREF9154_2036 or HMPREF9154_2037 | -
L-Arginine:tRNA(Arg) ligase (AMP-forming) | 2 H(+) + diphosphate(3-) + AMP + Arg-tRNA(Arg) <-> ATP + L-argininium(1+) + tRNA(Arg) | intracellular | 6.1.1.19 | HMPREF9154_2719 | -
glycine:tRNA(Gly) ligase (AMP-forming) | H(+) + diphosphate(3-) + AMP + glycyl-tRNA(Gly) <-> glycine + ATP + tRNA(Gly) | intracellular | 6.1.1.14 | HMPREF9154_1474 | -
L-Aspartate:tRNA(Asp) ligase (AMP-forming) | ATP + L-aspartate(1-) + tRNA(Asp) <-> diphosphate(3-) + AMP + L-aspartyl-tRNA(Asn) | intracellular | 6.1.1.12, 6.1.1.23 | HMPREF9154_1640 | -
L-Serine:tRNA(Ser) ligase (AMP-forming) | H(+) + diphosphate(3-) + AMP + L-seryl-tRNA(Ser) <-> ATP + L-serine + tRNA(Ser) | intracellular | 6.1.1.11 | HMPREF9154_0337 | -
L-serine:tRNASec ligase (AMP-forming) | H(+) + ATP + L-serine + tRNA(Sec) <-> diphosphate(3-) + AMP + L-seryl-tRNA(Sec) | intracellular | 6.1.1.11 | HMPREF9154_0337 | -
L-Valine:tRNAVal ligase (AMP-forming) | H(+) + diphosphate(3-) + AMP + L-valyl-tRNA(Val) <-> L-valine zwitterion + ATP + tRNA(Val) | intracellular | 6.1.1.9 | HMPREF9154_1833 | -
L-Alanine:tRNA(Ala) ligase (AMP-forming) | H(+) + diphosphate(3-) + AMP + Ala-tRNA(Ala) <-> ATP + L-alanine zwitterion + tRNA(Ala) | intracellular | 6.1.1.7 | HMPREF9154_1634 | -
L-Lysine:tRNALys ligase (AMP-forming) | H(+) + ATP + L-lysinium(1+) + MNXM95609 <-> diphosphate(3-) + AMP + L-lysyl-tRNA(Lys) | intracellular | 6.1.1.6 | HMPREF9154_2741 | -
L-Leucine:tRNA(Leu) ligase (AMP-forming) | H(+) + diphosphate(3-) + AMP + Leu-tRNA(Leu) <-> L-leucine zwitterion + ATP + tRNA(Leu) | intracellular | 6.1.1.4 | HMPREF9154_2032 | -
L-Threonine:tRNA(Thr) ligase (AMP-forming) | H(+) + diphosphate(3-) + AMP + L-threonyl-tRNA(Thr) <-> L-threonine zwitterion + ATP + tRNA(Thr) | intracellular | 6.1.1.3 | HMPREF9154_1559 | -
L-Tryptophan -tRNA(Trp) ligase (AMP-forming) | H(+) + diphosphate(3-) + AMP + L-tryptophyl-tRNA(Trp) <-> ATP + tRNA(Trp) + L-tryptophan zwitterion | intracellular | 6.1.1.2 | HMPREF9154_1516 | -
L-Tyrosine:tRNA(Tyr) ligase (AMP-forming) | H(+) + diphosphate(3-) + AMP + L-tyrosyl-tRNA(Tyr) <-> ATP + L-tyrosine zwitterion + tRNA(Tyr) | intracellular | 6.1.1.1 | HMPREF9154_2023 | -
L-proline:tRNA(Pro) ligase (AMP-forming) | H(+) + diphosphate(3-) + AMP + L-prolyl-tRNA(Pro) <-> L-proline + ATP + tRNA(Pro) | intracellular | 6.1.1.15 | HMPREF9154_1262 | -

Subsystem: Aminoacyl-tRNA biosynthesis